One subsystem of Gut microbiome atlas model msp_0681, a genome-scale metabolic model of Prevotella sp. CAG:617 (metagenomic species pangenome msp_0681): 10 reactions.
The model file names no subsystems; reactions are grouped by the subsystem or pathway that their identifiers have in BiGG, VMH, KEGG or MetaCyc, so a group may be only a fragment of its pathway.

reaction | equation | compartment | EC | gene rule | PMID
Oxalosuccinate:NADP+ oxidoreductase (decarboxylating) | H+ + Oxalosuccinate => CO2 + 2-Oxoglutarate | cytosol | 1.1.1.42 | - | -
2-oxoglutarate:ferredoxin oxidoreductase (decarboxylating) | CoA + 2-Oxoglutarate + 2 Oxidizedferredoxin => CO2 + 2 H+ + Succinyl-CoA + 2 Reducedferredoxin | cytosol | 1.2.7.3 | - | -
(S)-malate:NAD+ oxidoreductase | NAD + L-Malate <=> NADH + Oxaloacetate + H+ | cytosol | 1.1.1.37 | - | -
Pyruvate:carbon-dioxide ligase (ADP-forming) | ATP + Pyruvate + H2CO3 <=> ADP + Phosphate + Oxaloacetate + H+ | cytosol | 6.4.1.1 | - | -
Citrate oxaloacetate-lyase ((pro-3S)-CH2COO- -> acetyl-CoA) | H2O + Acetyl-CoA + Oxaloacetate => CoA + H+ + Citrate | cytosol | 2.3.3.1, 2.3.3.3, 4.1.3.7 | - | -
citrate hydro-lyase | Citrate <=> H2O + cis-Aconitate | cytosol | 4.2.1.3, 4.2.1.4 | - | -
isocitrate hydro-lyase | Isocitrate <=> H2O + cis-Aconitate | cytosol | 4.2.1.3 | - | -
(S)-Malate hydro-lyase | L-Malate <=> H2O + Fumarate | cytosol | 4.2.1.2 | - | -
Succinate:ubiquinone oxidoreductase | Succinate + Q <=> Fumarate + QH2 | cytosol | 1.3.5.1 | - | -
Isocitrate:NADP+ oxidoreductase (decarboxylating) | NADPH + H+ + Oxalosuccinate => NADP + Isocitrate | cytosol | 1.1.1.42 | - | -

Subsystem: Citrate cycle (TCA cycle)